Glutathione metabolism in Staphylococcus epidermidis NIH051475
Subsystem of AGORA2 Staphylococcus epidermidis NIH051475, a genome-scale metabolic model of Staphylococcus epidermidis NIH051475, version 2.01. It holds 10 reactions and 11 genes.

1. (5-Glutamyl)-peptide:amino-acid 5-glutamyltransferase (5GLUP5T1), EC 2.3.2.2
   L-3-Cyanoalanine + L-glutamate + H+ <=> gamma-Glutamyl-beta-cyanoalanine + H2O  (cytosol)
   Genes: WP_002505819.1
   MetaNetX MNXR74185

2. (5-Glutamyl)-peptide:amino-acid 5-glutamyltransferase (5GLUP5T2), EC 2.3.2.2
   L-3-Cyanoalanine + L-glutamate + 2 H+ => gamma-Glutamyl-3-aminopropiononitrile + CO2 + H2O  (cytosol)
   Genes: WP_002505819.1
   MetaNetX MNXR79647

3. Alanyl Aminopeptidase (Cys-Gly) (AMPTASECG), EC 3.4.11.1, 3.4.11.2, 3.4.11.23, 3.4.13.-, 3.4.13.18
   L-cysteinylglycine + H2O => L-cysteine + Glycine  (cytosol)
   Genes: (map or HMPREF1385_RS01355) or HMPREF1385_RS09925 or HMPREF1385_RS07155
   Rhea 28786; KEGG R00899; MetaNetX MNXR95828

4. Gamma-Glutamylcysteine Synthetase (GLUCYS), EC 6.3.2.2
   ATP + L-cysteine + L-glutamate => ADP + gamma-L-Glutamyl-L-cysteine + H+ + phosphate  (cytosol)
   Rhea 13288; KEGG R00894; MetaNetX MNXR100074

5. Glutathione Synthetase (GTHS), EC 6.3.2.3
   ATP + gamma-L-Glutamyl-L-cysteine + Glycine => ADP + Reduced glutathione + H+ + phosphate  (cytosol)
   Rhea 13560; KEGG R00497; MetaNetX MNXR100450

6. glutathione:NADP+ oxidoreductase (CoA-acylating) (GLTNOR)
   CoA + Reduced glutathione + NADP+ <=> CoA-glutathione + NADPH  (cytosol)
   Genes: WP_002486284.1 or HMPREF1385_RS09785 or EQW00_RS09305

7. Glutathione: 15-HPETE oxidoreductase (GOR)
   15(S)-HPETE(1-) + 2 Reduced glutathione <=> Oxidized glutathione + H2O + (15S)-15-Hydroxy-5,8,11-cis-13-trans-eicosatetraenoate  (cytosol)
   Genes: WP_001829502.1 or WP_002438004.1

8. Glutathione Peroxidase (GTHP), EC 1.11.1.9
   2 Reduced glutathione + Hydrogen peroxide => Oxidized glutathione + 2 H2O  (cytosol)
   Genes: (WP_001829502.1 or WP_002438004.1) or (WP_002438004.1 or WP_001829502.1)
   MetaNetX MNXR2828

9. Gamma-glutamyltransferase (GGTA), EC 2.3.2.2
   L-cysteinylglycine + L-glutamate => Reduced glutathione + H2O  (cytosol)
   Genes: WP_002505819.1
   MetaNetX MNXR31648

10. trypanothione:hydroperoxide oxidoreductase (TPTHOR)
   N1,N8-Bis(glutathionyl)spermidine + Hydroperoxide <=> H2O + ROH + Trypanothione disulfide  (cytosol)
   Genes: bcp

Genes: WP_002505819.1, map, HMPREF1385_RS01355, HMPREF1385_RS09925, HMPREF1385_RS07155, WP_002486284.1, HMPREF1385_RS09785, EQW00_RS09305, WP_001829502.1, WP_002438004.1, bcp